# Alanine, aspartate and glutamate metabolism - Methylobacterium sp. XJLW
KEGG pathway metx00250
Organism: Methylobacterium sp. XJLW (Prokaryotes > Bacteria > Alphaproteobacteria > Methylobacterium)
Genes are placed on KEGG's reference pathway by orthology. The organism may not use every step.
Only part of this genome's gene assignments is listed here.
Class: Metabolism > Amino acid metabolism

GABA (gamma-Aminobutyrate) shunt (module M00027, partly present)
(1) L-Glutamate => 4-Aminobutanoate. Reaction R00261.
(2) 4-Aminobutanoate <=> Succinate semialdehyde. 4-Aminobutanoate + Pyruvate <=> Succinate semialdehyde + L-Alanine (R10178, EC 2.6.1.96). Catalysed by 4-aminobutyrate---pyruvate transaminase: A3862_26315.
(3) Succinate semialdehyde => Succinate. Succinate semialdehyde + NAD+ + H2O <=> Succinate + NADH + H+ (R00713, EC 1.2.1.16). Catalysed by succinate-semialdehyde dehydrogenase / glutarate-semialdehyde dehydrogenase: A3862_03015, gabD (A3862_18740). Alternatively: Succinate semialdehyde + NADP+ + H2O <=> Succinate + NADPH + H+ (R00714, EC 1.2.1.16, 1.2.1.79). Catalysed by succinate-semialdehyde dehydrogenase / glutarate-semialdehyde dehydrogenase: A3862_03015, gabD.

Further reactions
- L-Glutamate <=> Ammonia + 2-Oxoglutarate. L-Glutamate + NADP+ + H2O <=> 2-Oxoglutarate + Ammonia + NADPH + H+ (R00248, EC 1.4.1.13). Catalysed by glutamate synthase (NADPH) small chain: gltD (A3862_02070).
- L-Glutamine + 2-Oxoglutarate => L-Glutamate. 2 L-Glutamate + NADP+ <=> L-Glutamine + 2-Oxoglutarate + NADPH + H+ (R00114, EC 1.4.1.13). Catalysed by glutamate synthase (NADPH) small chain: gltD.
- L-Glutamate => L-Glutamine. ATP + L-Glutamate + Ammonia <=> ADP + Orthophosphate + L-Glutamine (R00253, EC 6.3.1.2). Catalysed by glutamine synthetase: A3862_05500, A3862_05505.
- L-Glutamine => Ammonia + L-Glutamate. L-Glutamine + H2O <=> L-Glutamate + Ammonia (R00256, EC 3.5.1.2, 6.3.5.5). Catalysed by glutaminase: A3862_13800; carbamoyl-phosphate synthase large subunit: A3862_28095; phosphoribosylformylglycinamidine synthase subunit PurQ / glutaminase: A3862_09555.
- L-Glutamine => Carbamoyl phosphate. 2 ATP + L-Glutamine + HCO3- + H2O <=> 2 ADP + Orthophosphate + L-Glutamate + Carbamoyl phosphate (R00575, EC 6.3.5.5). Catalysed by carbamoyl-phosphate synthase large subunit: A3862_28095.
- L-Glutamine => 5-Phosphoribosylamine. 5-Phosphoribosylamine + Diphosphate + L-Glutamate <=> L-Glutamine + 5-Phospho-alpha-D-ribose 1-diphosphate + H2O (R01072, EC 2.4.2.14). Catalysed by amidophosphoribosyltransferase: A3862_11975.
- (S)-1-Pyrroline-5-carboxylate <=> L-Glutamate. (S)-1-Pyrroline-5-carboxylate + NAD+ + 2 H2O <=> L-Glutamate + NADH + H+ (R00707, EC 1.2.1.88). Catalysed by RHH-type transcriptional regulator, proline utilization regulon repressor / proline dehydrogenase / delta 1-pyrroline-5-carboxylate dehydrogenase: putA (A3862_16670).
- (S)-1-Pyrroline-5-carboxylate <=> L-Glutamate. (S)-1-Pyrroline-5-carboxylate + NADP+ + 2 H2O <=> L-Glutamate + NADPH + H+ (R00708, EC 1.2.1.88). Catalysed by RHH-type transcriptional regulator, proline utilization regulon repressor / proline dehydrogenase / delta 1-pyrroline-5-carboxylate dehydrogenase: putA.
- L-Alanine => Pyruvate. L-Alanine + Glyoxylate <=> Pyruvate + Glycine (R00369, EC 2.6.1.44). Catalysed by alanine-glyoxylate transaminase / serine-glyoxylate transaminase / serine-pyruvate transaminase: A3862_13135.
- L-Asparagine => L-Aspartate. L-Asparagine + H2O <=> L-Aspartate + Ammonia (R00485, EC 3.5.1.1). Catalysed by L-asparaginase: A3862_11085.
- N6-(1,2-Dicarboxyethyl)-AMP => Fumarate. N6-(1,2-Dicarboxyethyl)-AMP <=> Fumarate + AMP (R01083, EC 4.3.2.2). Catalysed by adenylosuccinate lyase: A3862_02505.
- L-Aspartate => N-Carbamoyl-L-aspartate. Carbamoyl phosphate + L-Aspartate <=> Orthophosphate + N-Carbamoyl-L-aspartate (R01397, EC 2.1.3.2). Catalysed by aspartate carbamoyltransferase catalytic subunit: A3862_25535.
- L-Aspartate => N-(L-Arginino)succinate. ATP + L-Citrulline + L-Aspartate <=> AMP + Diphosphate + N-(L-Arginino)succinate (R01954, EC 6.3.4.5). Catalysed by argininosuccinate synthase: A3862_27885.
- N-(L-Arginino)succinate => Fumarate. N-(L-Arginino)succinate <=> Fumarate + L-Arginine (R01086, EC 4.3.2.1). Catalysed by argininosuccinate lyase: A3862_27775.
